Propanoate metabolism in Secundilactobacillus odoratitofui DSM 19909 = JCM 15043
Subsystem of Lactobacillus odoratitofui DSM 19909 = JCM 15043 (Tjmoutinho/Lactobacillus), a genome-scale metabolic model of Secundilactobacillus odoratitofui DSM 19909 = JCM 15043. It holds 7 reactions and 17 genes.
The model file names no subsystems; reactions are grouped by the subsystem or pathway that their identifiers have in BiGG, VMH, KEGG or MetaCyc, so a group may be only a fragment of its pathway.

reaction | equation | compartment | EC | gene rule | PMID
rxn00678_c: (S)-2-Methyl-3-oxopropanoyl-CoA:pyruvate carboxyltransferase | Pyruvate + D-methylmalonyl-CoA <=> Oxaloacetate + Propionyl-CoA | cytosol | 2.1.3.1 | 1423776_._3_._peg_._1888 | -
rxn00258_c: Malonyl-CoA:pyruvate carboxytransferase | Pyruvate + Malonyl-CoA <=> Acetyl-CoA + Oxaloacetate | cytosol | 2.1.3.1 | 1423776_._3_._peg_._1888 | -
rxn00670_c: propanoyl-CoA:phosphate propanoyltransferase | Phosphate + Propionyl-CoA <=> CoA + Propionyl phosphate | cytosol | 2.3.1.-, 2.3.1.222, 2.3.1.8 | 1423776_._3_._peg_._3119 | -
rxn00985_c: ATP:propanoate phosphotransferase | ATP + Propionate <=> ADP + Propionyl phosphate | cytosol | 2.7.2.1, 2.7.2.15 | 1423776_._3_._peg_._2736 or 1423776_._3_._peg_._2737 or 1423776_._3_._peg_._3587 or 1423776_._3_._peg_._3840 | -
rxn00532_c: 3-oxopropanoate:NADP+ oxidoreductase (CoA-malonylating) | NADP + CoA + 3-Oxopropanoate <=> NADPH + H+ + Malonyl-CoA | cytosol | 1.2.1.-, 1.2.1.18, 1.2.1.75 | 1423776_._3_._peg_._3805 or 1423776_._3_._peg_._3806 | -
rxn01710_c: Propane-1,3-diol:NAD+ 1-oxidoreductase | NADH + H+ + Propanal <=> NAD + Optal | cytosol | 1.1.1.1, 1.1.1.202 | 1423776_._3_._peg_._55 or 1423776_._3_._peg_._56 | -
rxn00741_c: 2-Hydroxybutyrate:NAD+ oxidoreductase | NAD + 2-Hydroxybutyrate <=> NADH + H+ + 2-Oxobutyrate | cytosol | 1.1.1.27 | 1423776_._3_._peg_._1504 or 1423776_._3_._peg_._1843 or 1423776_._3_._peg_._358 or 1423776_._3_._peg_._3780 or 1423776_._3_._peg_._3781 or 1423776_._3_._peg_._3881 or 1423776_._3_._peg_._3882 | -